One subsystem of SRR9205994.asm1 (Gibbons-Lab/2021_microbiome_course_data), a genome-scale metabolic model of an organism or community that the file does not name: 20 reactions and 16 genes.
The model file names no subsystems; reactions are grouped by the subsystem or pathway that their identifiers have in BiGG, VMH, KEGG or MetaCyc, so a group may be only a fragment of its pathway.

- (S)-3-Hydroxyisobutyryl-CoA + H2O → 3-Hydroxy-2-methylpropanoate + Coenzyme A + H+ in the cytosol. 3-hydroxyisobutyryl-CoA hydrolase (EC 3.1.2.4), no gene assigned.
- 2 Isobutyryl-CoA + O2 → 2 2-Methylprop-2-enoyl-CoA + 2 H2O in the cytosol. Acyl CoA dehydrogenase  isobutyryl CoA (EC 1.3.99.2), no gene assigned.
- (R)-2,3-Dihydroxy-3-methylbutanoate → 3-Methyl-2-oxobutanoate + H2O in the cytosol. Dihydroxy-acid dehydratase (2,3-dihydroxy-3-methylbutanoate) (EC 4.2.1.9), encoded by k141_58_76.
- 3-Methyl-2-oxobutanoate + Acetyl-CoA + H2O → 3-Carboxy-3-hydroxy-4-methylpentanoate + Coenzyme A + H+ in the cytosol. 2-isopropylmalate synthase (EC 2.3.3.13), encoded by k141_40_34 or k141_98_302.
- 2-Isopropylmaleate + H2O ⇌ 3-Carboxy-3-hydroxy-4-methylpentanoate in the cytosol. 2-isopropylmalate hydratase (EC 4.2.1.33), encoded by k141_37_90 or k141_37_91 or (k141_37_90 and k141_37_91).
- 2-Oxoglutarate + L-Valine ⇌ 3-Methyl-2-oxobutanoate + L-Glutamate in the cytosol. Valine transaminase (EC 2.6.1.42, 2.6.1.6), encoded by k141_37_152.
- 3-Methyl-2-oxobutanoate + L-Alanine ⇌ Pyruvate + L-Valine in the cytosol. Valine-pyruvate aminotransferase (EC 2.6.1.66), encoded by k141_111_239.
- 2-Oxobutanoate + H+ + Pyruvate → (S)-2-Aceto-2-hydroxybutanoate + CO2 in the cytosol. 2-aceto-2-hydroxybutanoate synthase (EC 2.2.1.6), encoded by k141_101_36 or k141_111_74 or k141_37_240 or (k141_111_74 and k141_37_240).
- (S)-2-Aceto-2-hydroxybutanoate + H+ + Nicotinamide adenine dinucleotide phosphate - reduced ⇌ (R)-2,3-Dihydroxy-3-methylpentanoate + Nicotinamide adenine dinucleotide phosphate in the cytosol. Ketol-acid reductoisomerase (2-Acetolactate) (EC 1.1.1.86), encoded by k141_26_36.
- (R)-2,3-Dihydroxy-3-methylpentanoate → (S)-3-Methyl-2-oxopentanoate + H2O in the cytosol. Dihydroxy-acid dehydratase (2,3-dihydroxy-3-methylpentanoate) (EC 4.2.1.9), encoded by k141_58_76.
- 2-Oxoglutarate + L-Isoleucine ⇌ (S)-3-Methyl-2-oxopentanoate + L-Glutamate in the cytosol. Isoleucine transaminase (EC 2.6.1.42), encoded by k141_37_152.
- 2-Oxoglutarate + L-Leucine ⇌ 4-Methyl-2-oxopentanoate + L-Glutamate in the cytosol. Leucine transaminase (EC 2.6.1.42, 2.6.1.6, 2.6.1.67), encoded by k141_37_152.
- H+ + 2 Pyruvate → (S)-2-Acetolactate + CO2 in the cytosol. Acetolactate synthase (EC 2.2.1.6), encoded by k141_111_74 or k141_37_240 or k141_37_3 or (k141_111_74 and k141_37_240).
- (R)-2,3-Dihydroxy-3-methylbutanoate + Nicotinamide adenine dinucleotide phosphate ⇌ (S)-2-Acetolactate + H+ + Nicotinamide adenine dinucleotide phosphate - reduced in the cytosol. Ketol-acid reductoisomerase (2,3-dihydroxy-3-methylbutanoate) (EC 1.1.1.383, 1.1.1.86), encoded by k141_26_36.
- 3-Carboxy-2-hydroxy-4-methylpentanoate + Nicotinamide adenine dinucleotide → 3-Carboxy-4-methyl-2-oxopentanoate + H+ + Nicotinamide adenine dinucleotide - reduced in the cytosol. 3-isopropylmalate dehydrogenase (EC 1.1.1.85), encoded by k141_37_216 or k141_98_152.
- 3-Carboxy-4-methyl-2-oxopentanoate + H+ → 4-Methyl-2-oxopentanoate + CO2 in the cytosol. 2-Oxo-4-methyl-3-carboxypentanoate decarboxylation (EC 1.1.1.85), encoded by k141_37_216 or k141_98_152 (can also be spontaneous).
- 3-Carboxy-2-hydroxy-4-methylpentanoate ⇌ 2-Isopropylmaleate + H2O in the cytosol. 3-isopropylmalate dehydratase (EC 4.2.1.33), encoded by k141_37_90 or k141_37_91 or (k141_37_90 and k141_37_91).
- 2-Methyl-3-oxopropanoate + Coenzyme A + Nicotinamide adenine dinucleotide → CO2 + Nicotinamide adenine dinucleotide - reduced + Propanoyl-CoA in the cytosol. Methylmalonate semialdehyde dehydrogenase (EC 1.2.1.27), encoded by k141_98_340.
- L-Threonine → 2-Oxobutanoate + Ammonium in the cytosol. L-threonine deaminase (EC 4.3.1.19), encoded by k141_111_74 or k141_37_3 or k141_48_17.
- 2-Oxobutanoate + Hydroxy ethyl Thiamin diphosphate → (S)-2-Aceto-2-hydroxybutanoate + Thiamine diphosphate in the cytosol. Isoleucine biosynthesi step i, encoded by k141_111_74.

Genes: k141_101_36, k141_111_74, k141_37_240, k141_37_3, k141_58_76, k141_37_152, k141_37_216, k141_98_152, k141_37_90, k141_37_91, k141_40_34, k141_98_302, k141_26_36, k141_98_340, k141_48_17, k141_111_239

Subsystem: Valine, leucine, and isoleucine metabolism